L-ornithine biosynthesis I in an organism or community that the file does not name
Subsystem of GCA_000024945.1 (dienerlab/2026_strain_course), a genome-scale metabolic model of an organism or community that the file does not name. It holds 4 reactions and 4 genes.

- 2-Oxoglutarate + N-Acetylornithine <-> L-Glutamate + 2-Acetamido-5-oxopentanoate in the cytosol. N2-Acetyl-L-ornithine:2-oxoglutarate aminotransferase (EC 2.6.1.11), encoded by CP001820_1_1306.
- L-Glutamate + Acetyl-CoA -> H+ + CoA + N-Acetyl-L-glutamate in the cytosol. Acetyl-CoA:L-glutamate N-acetyltransferase (EC 2.3.1.1), encoded by CP001820_1_1568.
- ATP + N-Acetyl-L-glutamate <-> ADP + n-acetylglutamyl-phosphate in the cytosol. ATP:N-acetyl-L-glutamate 5-phosphotransferase (EC 2.7.2.8), encoded by CP001820_1_1307.
- Phosphate + NADP + 2-Acetamido-5-oxopentanoate <-> H+ + NADPH + n-acetylglutamyl-phosphate in the cytosol. N-acetyl-L-glutamate-5-semialdehyde:NADP+ 5-oxidoreductase (phosphrylating) (EC 1.2.1.38), encoded by CP001820_1_1308.